Biosynthesis of secondary metabolites - Halomonas chromatireducens (part 3 of 3)
KEGG pathway hco01110
Organism: Halomonas chromatireducens (Prokaryotes > Bacteria > other Gammaproteobacteria > Halomonas)
Genes are placed on KEGG's reference pathway by orthology. The organism may not use every step.

## Further reactions
1,2-Diacyl-sn-glycerol <=> Phosphatidate. ATP + 1,2-Diacyl-sn-glycerol <=> ADP + Phosphatidate (R02240, EC 2.7.1.107). Catalysed by diacylglycerol kinase (ATP): dgkA (LOKO_02351).
Phosphatidylcholine <=> (9Z,12Z,15Z)-Octadecatrienoic acid. Phosphatidylcholine + H2O <=> 1-Acyl-sn-glycero-3-phosphocholine + (9Z,12Z,15Z)-Octadecatrienoic acid (R07859, EC 3.1.1.4). Catalysed by phospholipase A1/A2: pldA (LOKO_02630).
Phosphatidylcholine <=> (9Z,12Z,15Z)-Octadecatrienoic acid. Phosphatidylcholine + H2O <=> 2-Acyl-sn-glycero-3-phosphocholine + (9Z,12Z,15Z)-Octadecatrienoic acid (R07860, EC 3.1.1.32). Catalysed by phospholipase A1/A2: pldA.
Phosphatidylethanolamine <=> Phosphatidyl-N-methylethanolamine. S-Adenosyl-L-methionine + Phosphatidylethanolamine <=> S-Adenosyl-L-homocysteine + Phosphatidyl-N-methylethanolamine (R02056, EC 2.1.1.17). Catalysed by phosphatidylethanolamine/phosphatidyl-N-methylethanolamine N-methyltransferase: LOKO_00281.
Phosphatidyl-N-methylethanolamine <=> Phosphatidyl-N-dimethylethanolamine. S-Adenosyl-L-methionine + Phosphatidyl-N-methylethanolamine <=> S-Adenosyl-L-homocysteine + Phosphatidyl-N-dimethylethanolamine (R03424, EC 2.1.1.71). Catalysed by phosphatidylethanolamine/phosphatidyl-N-methylethanolamine N-methyltransferase: LOKO_00281.
Phosphatidyl-N-dimethylethanolamine <=> Phosphatidylcholine. S-Adenosyl-L-methionine + Phosphatidyl-N-dimethylethanolamine <=> S-Adenosyl-L-homocysteine + Phosphatidylcholine (R01320, EC 2.1.1.71). Catalysed by phosphatidylethanolamine/phosphatidyl-N-methylethanolamine N-methyltransferase: LOKO_00281.
ADP <=> ATP. ATP + NDP <=> ADP + Nucleoside triphosphate (R00331, EC 2.7.4.6). Catalysed by nucleoside-diphosphate kinase: ndk (LOKO_00238).
L-Glutamate 5-semialdehyde <=> L-Glutamyl 5-phosphate. L-Glutamate 5-semialdehyde + Orthophosphate + NADP+ <=> L-Glutamyl 5-phosphate + NADPH + H+ (R03313, EC 1.2.1.41). Catalysed by glutamate-5-semialdehyde dehydrogenase: proA (LOKO_01253).
N-Acetyl-L-glutamate 5-semialdehyde <=> N-Acetyl-L-glutamate 5-phosphate. N-Acetyl-L-glutamate 5-semialdehyde + Orthophosphate + NADP+ <=> N-Acetyl-L-glutamate 5-phosphate + NADPH + H+ (R03443, EC 1.2.1.38). Catalysed by N-acetyl-gamma-glutamyl-phosphate reductase: argC (LOKO_01100).
sn-Glycerol 3-phosphate <=> Glycerone phosphate. sn-Glycerol 3-phosphate + NAD+ <=> Glycerone phosphate + NADH + H+ (R00842, EC 1.1.1.94). Catalysed by glycerol-3-phosphate dehydrogenase (NAD(P)+): gpsA (LOKO_00867).
sn-Glycerol 3-phosphate <=> Glycerone phosphate. sn-Glycerol 3-phosphate + NADP+ <=> Glycerone phosphate + NADPH + H+ (R00844, EC 1.1.1.94). Catalysed by glycerol-3-phosphate dehydrogenase (NAD(P)+): gpsA.
sn-Glycerol 3-phosphate <=> Glycerone phosphate. sn-Glycerol 3-phosphate + FAD <=> Glycerone phosphate + FADH2 (R00848, EC 1.1.5.3). Catalysed by glycerol-3-phosphate dehydrogenase: glpD_1 (LOKO_02065), glpD_2 (LOKO_03137).
sn-Glycerol 3-phosphate <=> 1-Acyl-sn-glycerol 3-phosphate. sn-Glycerol 3-phosphate + Acyl-CoA <=> 1-Acyl-sn-glycerol 3-phosphate + CoA (R00851, EC 2.3.1.15). Catalysed by glycerol-3-phosphate O-acyltransferase: plsB (LOKO_00648).
sn-Glycerol 3-phosphate <=> 1-Acyl-sn-glycerol 3-phosphate. Acyl phosphate + sn-Glycerol 3-phosphate <=> 1-Acyl-sn-glycerol 3-phosphate + Orthophosphate (R12241, EC 2.3.1.275). Catalysed by acyl phosphate:glycerol-3-phosphate acyltransferase: plsY (LOKO_02182).
D-Ribulose 5-phosphate <=> D-Xylulose 5-phosphate (R01529, EC 5.1.3.1). Catalysed by ribulose-phosphate 3-epimerase: rpe (LOKO_00896).
2-Polyprenyl-6-methoxyphenol <=> 2-Polyprenyl-6-methoxy-1,4-benzoquinone. 2-Polyprenyl-6-methoxyphenol + Oxygen <=> 2-Polyprenyl-6-methoxy-1,4-benzoquinone + H2O (R08773, EC 1.14.13.-). Catalysed by 2-octaprenyl-6-methoxyphenol hydroxylase: ubiH.
2-Polyprenyl-6-methoxy-1,4-benzoquinone <=> 2-Polyprenyl-3-methyl-6-methoxy-1,4-benzoquinone. 2-Polyprenyl-6-methoxy-1,4-benzoquinone + S-Adenosyl-L-methionine <=> 2-Polyprenyl-3-methyl-6-methoxy-1,4-benzoquinone + S-Adenosyl-L-homocysteine (R08774). Catalysed by demethylmenaquinone methyltransferase / 2-methoxy-6-polyprenyl-1,4-benzoquinol methylase: ubiE_2.
2-Polyprenyl-3-methyl-6-methoxy-1,4-benzoquinone <=> 2-Polyprenyl-3-methyl-5-hydroxy-6-methoxy-1,4-benzoquinone. 2-Polyprenyl-3-methyl-6-methoxy-1,4-benzoquinone + Reduced acceptor + Oxygen <=> 2-Polyprenyl-3-methyl-5-hydroxy-6-methoxy-1,4-benzoquinone + Acceptor + H2O (R08775, EC 1.14.13.-). Catalysed by 3-demethoxyubiquinol 3-hydroxylase: coq7.
D-Fructose 6-phosphate <=> D-Fructose 1,6-bisphosphate. ATP + D-Fructose 6-phosphate <=> ADP + D-Fructose 1,6-bisphosphate (R00756, EC 2.7.1.11). Catalysed by ATP-dependent phosphofructokinase / diphosphate-dependent phosphofructokinase: pfkA (LOKO_01246).
D-Fructose 1,6-bisphosphate <=> Glycerone phosphate + D-Glyceraldehyde 3-phosphate (R01068, EC 4.1.2.13). Catalysed by fructose-bisphosphate aldolase, class II: fda (LOKO_00036); fructose-bisphosphate aldolase, class I: fbaB (LOKO_00043).
D-Glyceraldehyde 3-phosphate <=> Glycerone phosphate (R01015, EC 5.3.1.1). Catalysed by triosephosphate isomerase (TIM): tpiA (LOKO_03424).
D-Glyceraldehyde 3-phosphate <=> 3-Phospho-D-glyceroyl phosphate. D-Glyceraldehyde 3-phosphate + Orthophosphate + NAD+ <=> 3-Phospho-D-glyceroyl phosphate + NADH + H+ (R01061, EC 1.2.1.12). Catalysed by glyceraldehyde 3-phosphate dehydrogenase (phosphorylating): gap (LOKO_00930), gap2 (LOKO_03469).
D-Glyceraldehyde 3-phosphate + D-Fructose 6-phosphate <=> D-Erythrose 4-phosphate + D-Xylulose 5-phosphate. D-Fructose 6-phosphate + D-Glyceraldehyde 3-phosphate <=> D-Erythrose 4-phosphate + D-Xylulose 5-phosphate (R01067, EC 2.2.1.1). Catalysed by transketolase: tktA (LOKO_00044).
D-Glyceraldehyde 3-phosphate + Sedoheptulose 7-phosphate <=> D-Xylulose 5-phosphate + D-Ribose 5-phosphate. Sedoheptulose 7-phosphate + D-Glyceraldehyde 3-phosphate <=> D-Ribose 5-phosphate + D-Xylulose 5-phosphate (R01641, EC 2.2.1.1). Catalysed by transketolase: tktA.
D-Ribose 5-phosphate <=> 5-Phospho-alpha-D-ribose 1-diphosphate. ATP + D-Ribose 5-phosphate <=> AMP + 5-Phospho-alpha-D-ribose 1-diphosphate (R01049, EC 2.7.6.1). Catalysed by ribose-phosphate pyrophosphokinase: prs (LOKO_01238).
D-Ribose 5-phosphate <=> D-Ribulose 5-phosphate (R01056, EC 5.3.1.6). Catalysed by ribose 5-phosphate isomerase A: rpiA (LOKO_01069).
D-Glyceraldehyde 3-phosphate + Sedoheptulose 7-phosphate <=> D-Erythrose 4-phosphate + D-Fructose 6-phosphate. Sedoheptulose 7-phosphate + D-Glyceraldehyde 3-phosphate <=> D-Erythrose 4-phosphate + D-Fructose 6-phosphate (R08575, EC 2.2.1.2). Catalysed by transaldolase: talB (LOKO_02593).
D-Fructose 6-phosphate <=> D-Fructose 1,6-bisphosphate. Diphosphate + D-Fructose 6-phosphate <=> Orthophosphate + D-Fructose 1,6-bisphosphate (R00764, EC 2.7.1.90). Catalysed by ATP-dependent phosphofructokinase / diphosphate-dependent phosphofructokinase: pfkA.
2-Oxoadipate <=> Glutaryl-CoA. 2-Oxoadipate + CoA + NAD+ <=> Glutaryl-CoA + CO2 + NADH + H+ (R01933, EC 1.2.1.-). Catalysed by dihydrolipoyl dehydrogenase: lpdA_1, lpd; 2-oxoglutarate dehydrogenase E2 component (dihydrolipoamide succinyltransferase): sucB.
Glutaryl-CoA <=> Crotonoyl-CoA. Glutaryl-CoA + Electron-transferring flavoprotein <=> Crotonoyl-CoA + Reduced electron-transferring flavoprotein + CO2 (R02488, EC 1.3.8.6). Catalysed by glutaryl-CoA dehydrogenase: acdA_1 (LOKO_01430).
Indole <=> L-Tryptophan. L-Serine + Indole <=> L-Tryptophan + H2O (R00674, EC 4.2.1.20). Catalysed by tryptophan synthase alpha chain: trpA; tryptophan synthase beta chain: trpB_1, trpB_2.
L-Arginine <=> Agmatine. L-Arginine <=> Agmatine + CO2 (R00566, EC 4.1.1.19). Catalysed by arginine decarboxylase: speA (LOKO_00569).
Agmatine <=> N1-[(S)-3-amino-3-carboxypropyl]agmatine. N1-[(S)-3-amino-3-carboxypropyl]agmatine + NADP+ + H2O <=> Agmatine + L-Aspartate 4-semialdehyde + NADPH + H+ (R13291, EC 1.5.1.55). Catalysed by carboxyaminopropylagmatine dehydrogenase: LOKO_03465.
N1-[(S)-3-amino-3-carboxypropyl]agmatine <=> N1-(3-Aminopropyl)agmatine. N1-[(S)-3-amino-3-carboxypropyl]agmatine <=> N1-(3-Aminopropyl)agmatine + CO2 (R13284, EC 4.1.1.127). Catalysed by carboxyaminopropylagmatine decarboxylase: nspC (LOKO_03466).
Prephenate <=> 3-(4-Hydroxyphenyl)pyruvate. Prephenate + NAD+ <=> 3-(4-Hydroxyphenyl)pyruvate + CO2 + NADH + H+ (R01728, EC 1.3.1.12). Catalysed by cyclohexadieny/prephenate dehydrogenase / 3-phosphoshikimate 1-carboxyvinyltransferase: aroA.
Isocitrate <=> Oxalosuccinate. Isocitrate + NADP+ <=> Oxalosuccinate + NADPH + H+ (R01899, EC 1.1.1.42). Catalysed by isocitrate dehydrogenase: icd_1 (LOKO_02677), icd_2 (LOKO_02678).
Oxalosuccinate <=> 2-Oxoglutarate. Oxalosuccinate <=> 2-Oxoglutarate + CO2 (R00268, EC 1.1.1.42). Catalysed by isocitrate dehydrogenase: icd_1, icd_2.
(S)-Malate <=> Fumarate. (S)-Malate <=> Fumarate + H2O (R01082, EC 4.2.1.2). Catalysed by fumarate hydratase, class I: fumA (LOKO_01596); fumarate hydratase, class II: fumC (LOKO_02066).
D-Glucose 1-phosphate <=> alpha-D-Glucose 6-phosphate (R00959, EC 5.4.2.2). Catalysed by phosphomannomutase / phosphoglucomutase: algC.
alpha-D-Glucose 6-phosphate <=> beta-D-Glucose 6-phosphate (R02739, EC 5.1.3.15, 5.3.1.9). Catalysed by glucose-6-phosphate 1-epimerase: yeaD (LOKO_03481); glucose-6-phosphate isomerase: pgi_1 (LOKO_00784), pgi_2 (LOKO_03485).
beta-D-Glucose 6-phosphate <=> D-Glucono-1,5-lactone 6-phosphate. beta-D-Glucose 6-phosphate + NADP+ <=> D-Glucono-1,5-lactone 6-phosphate + NADPH + H+ (R02736, EC 1.1.1.363, 1.1.1.49). Catalysed by glucose-6-phosphate 1-dehydrogenase: zwf (LOKO_02323).
D-Glucono-1,5-lactone 6-phosphate <=> 6-Phospho-D-gluconate. D-Glucono-1,5-lactone 6-phosphate + H2O <=> 6-Phospho-D-gluconate (R02035, EC 3.1.1.31). Catalysed by 6-phosphogluconolactonase: pgl (LOKO_02322).
beta-D-Glucose 6-phosphate <=> D-Glucono-1,5-lactone 6-phosphate. beta-D-Glucose 6-phosphate + NAD+ <=> D-Glucono-1,5-lactone 6-phosphate + NADH + H+ (R10907, EC 1.1.1.363). Catalysed by glucose-6-phosphate 1-dehydrogenase: zwf.
alpha-D-Glucose 6-phosphate <=> beta-D-Fructose 6-phosphate (R02740, EC 5.3.1.9). Catalysed by glucose-6-phosphate isomerase: pgi_1, pgi_2.
alpha-D-Glucose 6-phosphate <=> D-Fructose 6-phosphate (R13199, EC 5.3.1.9). Catalysed by glucose-6-phosphate isomerase: pgi_1, pgi_2.
D-Glucose 1-phosphate <=> D-Glucose 6-phosphate (R08639, EC 5.4.2.2). Catalysed by phosphomannomutase / phosphoglucomutase: algC.
D-Glucose 6-phosphate <=> D-Glucose. ATP + D-Glucose <=> ADP + D-Glucose 6-phosphate (R00299, EC 2.7.1.2). Catalysed by glucokinase: glk (LOKO_03480).
D-Gluconic acid <=> 6-Phospho-D-gluconate. ATP + D-Gluconic acid <=> ADP + 6-Phospho-D-gluconate (R01737, EC 2.7.1.12). Catalysed by gluconokinase: gntK (LOKO_00592).
D-Glucose 6-phosphate <=> D-Fructose 6-phosphate (R00771, EC 5.3.1.9). Catalysed by glucose-6-phosphate isomerase: pgi_1, pgi_2.
1D-myo-Inositol 3-phosphate <=> myo-Inositol. 1D-myo-Inositol 3-phosphate + H2O <=> myo-Inositol + Orthophosphate (R01187, EC 3.1.3.25). Catalysed by myo-inositol-1(or 4)-monophosphatase: suhB_1 (LOKO_00244), suhB_2 (LOKO_00449).
L-Homoserine <=> O-Succinyl-L-homoserine. Succinyl-CoA + L-Homoserine <=> CoA + O-Succinyl-L-homoserine (R01777, EC 2.3.1.46). Catalysed by homoserine O-acetyltransferase/O-succinyltransferase: metX_1 (LOKO_02380), metX_2 (LOKO_03397).
Succinate <=> Succinyl-CoA. ATP + Succinate + CoA <=> ADP + Orthophosphate + Succinyl-CoA (R00405, EC 6.2.1.5). Catalysed by succinyl-CoA synthetase alpha subunit: sucD (LOKO_02796); succinyl-CoA synthetase beta subunit: sucC (LOKO_02797).
Succinate <=> Fumarate. Quinone + Succinate <=> Hydroquinone + Fumarate (R02164, EC 1.3.5.1). Catalysed by succinate dehydrogenase flavoprotein subunit: sdhA (LOKO_02802); succinate dehydrogenase iron-sulfur subunit: sdhB (LOKO_02801); succinate dehydrogenase cytochrome b subunit: sdhC (LOKO_03058); succinate dehydrogenase membrane anchor subunit: sdhD (LOKO_03059).
L-Threonine <=> Glycine. L-Threonine <=> Glycine + Acetaldehyde (R00751, EC 4.1.2.48). Catalysed by threonine aldolase: ltaE (LOKO_03560).
L-Threonine <=> 2-Oxobutanoate. L-Threonine <=> 2-Oxobutanoate + Ammonia (R00996, EC 4.3.1.19). Catalysed by threonine dehydratase: ilvA, psdht, tdcB.
Penicillin <=> Penicilloic acid. Penicillin + H2O <=> Penicilloic acid (R06363, EC 3.5.2.6). Catalysed by beta-lactamase class A: LOKO_01451.
Fe-coproporphyrin III <=> Coproporphyrin III. Fe-coproporphyrin III + 2 H+ <=> Coproporphyrin III + Fe2+ (R11329, EC 4.99.1.9). Catalysed by protoporphyrin/coproporphyrin ferrochelatase: hemH.
Aminofructose 6-phosphate <=> Iminoerythrose 4-phosphate. Aminofructose 6-phosphate + D-Ribose 5-phosphate <=> Iminoerythrose 4-phosphate + Sedoheptulose 7-phosphate (R06590, EC 2.2.1.1). Catalysed by transketolase: tktA.
AMP <=> ADP. ATP + AMP <=> 2 ADP (R00127, EC 2.7.4.3). Catalysed by adenylate kinase: adk (LOKO_00645).
IMP <=> 1-(5'-Phosphoribosyl)-5-formamido-4-imidazolecarboxamide. IMP + H2O <=> 1-(5'-Phosphoribosyl)-5-formamido-4-imidazolecarboxamide (R01127, EC 3.5.4.10). Catalysed by phosphoribosylaminoimidazolecarboxamide formyltransferase / IMP cyclohydrolase: purH (LOKO_01215).
IMP <=> Xanthosine 5'-phosphate. IMP + NAD+ + H2O <=> Xanthosine 5'-phosphate + NADH + H+ (R01130, EC 1.1.1.205). Catalysed by IMP dehydrogenase: guaB (LOKO_02849).
Xanthosine 5'-phosphate <=> Xanthine. Xanthosine 5'-phosphate + Diphosphate <=> Xanthine + 5-Phospho-alpha-D-ribose 1-diphosphate (R02142, EC 2.4.2.22, 2.4.2.8). Catalysed by hypoxanthine phosphoribosyltransferase: hpt (LOKO_02034); xanthine phosphoribosyltransferase: gpt (LOKO_02054).
Xanthosine 5'-phosphate <=> Xanthosine. Xanthosine 5'-phosphate + H2O <=> Xanthosine + Orthophosphate (R02719, EC 3.1.3.5). Catalysed by 5'-nucleotidase: LOKO_00373; 5'/3'-nucleotidase: surE (LOKO_03471).
Xanthosine <=> Xanthine. Xanthosine + Orthophosphate <=> Xanthine + alpha-D-Ribose 1-phosphate (R02297, EC 2.4.2.1). Catalysed by purine-nucleoside phosphorylase: deoD (LOKO_01695).
L-Asparagine <=> L-Aspartate. L-Asparagine + H2O <=> L-Aspartate + Ammonia (R00485, EC 3.5.1.1). Catalysed by L-asparaginase: ansA (LOKO_01033).
Sulfate <=> Adenylyl sulfate. ATP + Sulfate <=> Diphosphate + Adenylyl sulfate (R00529, EC 2.7.7.4). Catalysed by sulfate adenylyltransferase subunit 1: cysN (LOKO_00778); sulfate adenylyltransferase subunit 2: cysD (LOKO_00777).
L-Asparagine <=> L-Aspartate. ATP + L-Aspartate + L-Glutamine + H2O <=> AMP + Diphosphate + L-Asparagine + L-Glutamate (R00578, EC 6.3.5.4). Catalysed by asparagine synthase (glutamine-hydrolysing): asnB (LOKO_01286).
N-Acetylornithine <=> L-Ornithine. N-Acetylornithine + H2O <=> Acetate + L-Ornithine (R00669, EC 3.5.1.16). Catalysed by acetylornithine deacetylase: argE (LOKO_02423), LOKO_02618.
Ethanol <=> Acetaldehyde. Ethanol + NAD+ <=> Acetaldehyde + NADH + H+ (R00754, EC 1.1.1.1). Catalysed by S-(hydroxymethyl)glutathione dehydrogenase / alcohol dehydrogenase: frmA (LOKO_02165); alcohol dehydrogenase, propanol-preferring: LOKO_01817; alcohol / (R,R)-butanediol / aldehyde dehydrogenase: adh.
5-Phosphoribosylamine <=> 5-Phospho-alpha-D-ribose 1-diphosphate. 5-Phosphoribosylamine + Diphosphate + L-Glutamate <=> L-Glutamine + 5-Phospho-alpha-D-ribose 1-diphosphate + H2O (R01072, EC 2.4.2.14). Catalysed by amidophosphoribosyltransferase: purF (LOKO_01310).
L-Leucine <=> 4-Methyl-2-oxopentanoate. L-Leucine + H2O + NAD+ <=> 4-Methyl-2-oxopentanoate + Ammonia + NADH + H+ (R01088, EC 1.4.1.9). Catalysed by leucine dehydrogenase: ldh.
L-Leucine <=> 4-Methyl-2-oxopentanoate. L-Leucine + 2-Oxoglutarate <=> 4-Methyl-2-oxopentanoate + L-Glutamate (R01090, EC 2.6.1.42). Catalysed by branched-chain amino acid aminotransferase: ilvE_1, ilvE_3.
Butanoyl-CoA <=> Crotonoyl-CoA. Butanoyl-CoA + NAD+ <=> Crotonoyl-CoA + NADH + H+ (R01171, EC 1.3.1.44). Catalysed by enoyl-[acyl-carrier protein] reductase / trans-2-enoyl-CoA reductase (NAD+): LOKO_00278.
alpha-D-Glucose <=> beta-D-Glucose (R01602, EC 5.1.3.3). Catalysed by aldose 1-epimerase: galM (LOKO_02426).
beta-D-Glucose <=> beta-D-Glucose 6-phosphate. ATP + beta-D-Glucose <=> ADP + beta-D-Glucose 6-phosphate (R01600, EC 2.7.1.2). Catalysed by glucokinase: glk.
Apo-[acyl-carrier protein] <=> Acyl-carrier protein. CoA + Apo-[acyl-carrier protein] <=> Adenosine 3',5'-bisphosphate + Acyl-carrier protein (R01625, EC 2.7.8.7). Catalysed by enterobactin synthetase component D / holo-[acyl-carrier protein] synthase: npt.
alpha-D-Glucose <=> alpha-D-Glucose 6-phosphate. ATP + alpha-D-Glucose <=> ADP + alpha-D-Glucose 6-phosphate (R01786, EC 2.7.1.2). Catalysed by glucokinase: glk.
(S)-3-Hydroxybutanoyl-CoA <=> Acetoacetyl-CoA. (S)-3-Hydroxybutanoyl-CoA + NAD+ <=> Acetoacetyl-CoA + NADH + H+ (R01975, EC 1.1.1.35). Catalysed by 3-hydroxyacyl-CoA dehydrogenase / enoyl-CoA hydratase / 3-hydroxybutyryl-CoA epimerase / enoyl-CoA isomerase: fadB_4 (LOKO_03081).
N-Acetylornithine <=> N-Acetyl-L-glutamate 5-semialdehyde. N-Acetylornithine + 2-Oxoglutarate <=> N-Acetyl-L-glutamate 5-semialdehyde + L-Glutamate (R02283, EC 2.6.1.11). Catalysed by acetylornithine/N-succinyldiaminopimelate aminotransferase: aruC (LOKO_00282).
(R,R)-Butane-2,3-diol <=> (R)-Acetoin. (R,R)-Butane-2,3-diol + NAD+ <=> (R)-Acetoin + NADH + H+ (R02946, EC 1.1.1.4). Catalysed by alcohol / (R,R)-butanediol / aldehyde dehydrogenase: adh.
(S)-3-Hydroxybutanoyl-CoA <=> Crotonoyl-CoA. (S)-3-Hydroxybutanoyl-CoA <=> Crotonoyl-CoA + H2O (R03026, EC 4.2.1.150, 4.2.1.17). Catalysed by short-chain-enoyl-CoA hydratase: echA8_2 (LOKO_02530), paaF_4 (LOKO_03042), LOKO_03564; 3-hydroxyacyl-CoA dehydrogenase / enoyl-CoA hydratase / 3-hydroxybutyryl-CoA epimerase / enoyl-CoA isomerase: fadB_4.
Links (S)-2-Methylbutanoyl-CoA and CoA. (S)-2-Methylbutanoyl-CoA + Enzyme N6-(dihydrolipoyl)lysine <=> CoA + [Dihydrolipoyllysine-residue (2-methylpropanoyl)transferase] S-(2-methylbutanoyl)dihydrolipoyllysine (R03174, EC 2.3.1.168). Catalysed by 2-oxoisovalerate dehydrogenase E2 component (dihydrolipoyl transacylase): pdhC (LOKO_01416).
5-Phosphoribosylamine <=> 5'-Phosphoribosylglycinamide. ATP + 5-Phosphoribosylamine + Glycine <=> ADP + Orthophosphate + 5'-Phosphoribosylglycinamide (R04144, EC 6.3.4.13). Catalysed by phosphoribosylamine---glycine ligase: purD (LOKO_02201).
5'-Phosphoribosylglycinamide <=> 5'-Phosphoribosyl-N-formylglycinamide. 10-Formyltetrahydrofolate + 5'-Phosphoribosylglycinamide <=> Tetrahydrofolate + 5'-Phosphoribosyl-N-formylglycinamide (R04325, EC 2.1.2.2). Catalysed by phosphoribosylglycinamide formyltransferase 1: purN (LOKO_01350).
5'-Phosphoribosyl-N-formylglycinamide <=> 2-(Formamido)-N1-(5'-phosphoribosyl)acetamidine. ATP + 5'-Phosphoribosyl-N-formylglycinamide + L-Glutamine + H2O <=> ADP + Orthophosphate + 2-(Formamido)-N1-(5'-phosphoribosyl)acetamidine + L-Glutamate (R04463, EC 6.3.5.3). Catalysed by phosphoribosylformylglycinamidine synthase: purL_1 (LOKO_00603).
2-(Formamido)-N1-(5'-phosphoribosyl)acetamidine <=> Aminoimidazole ribotide. ATP + 2-(Formamido)-N1-(5'-phosphoribosyl)acetamidine <=> ADP + Orthophosphate + Aminoimidazole ribotide (R04208, EC 6.3.3.1). Catalysed by phosphoribosylformylglycinamidine cyclo-ligase: purM (LOKO_01351).
Aminoimidazole ribotide <=> 5-Carboxyamino-1-(5-phospho-D-ribosyl)imidazole. ATP + Aminoimidazole ribotide + HCO3- <=> ADP + Orthophosphate + 5-Carboxyamino-1-(5-phospho-D-ribosyl)imidazole (R07404, EC 6.3.4.18). Catalysed by 5-(carboxyamino)imidazole ribonucleotide synthase: purK (LOKO_03610).
5-Carboxyamino-1-(5-phospho-D-ribosyl)imidazole <=> 1-(5-Phospho-D-ribosyl)-5-amino-4-imidazolecarboxylate (R07405, EC 5.4.99.18). Catalysed by 5-(carboxyamino)imidazole ribonucleotide mutase: purE (LOKO_03611).
1-(5-Phospho-D-ribosyl)-5-amino-4-imidazolecarboxylate <=> 1-(5'-Phosphoribosyl)-5-amino-4-(N-succinocarboxamide)-imidazole. ATP + 1-(5-Phospho-D-ribosyl)-5-amino-4-imidazolecarboxylate + L-Aspartate <=> ADP + Orthophosphate + 1-(5'-Phosphoribosyl)-5-amino-4-(N-succinocarboxamide)-imidazole (R04591, EC 6.3.2.6). Catalysed by phosphoribosylaminoimidazole-succinocarboxamide synthase: purC (LOKO_00638).
1-(5'-Phosphoribosyl)-5-amino-4-(N-succinocarboxamide)-imidazole <=> 1-(5'-Phosphoribosyl)-5-amino-4-imidazolecarboxamide. 1-(5'-Phosphoribosyl)-5-amino-4-(N-succinocarboxamide)-imidazole <=> Fumarate + 1-(5'-Phosphoribosyl)-5-amino-4-imidazolecarboxamide (R04559, EC 4.3.2.2). Catalysed by adenylosuccinate lyase: purB (LOKO_02686).
1-(5'-Phosphoribosyl)-5-amino-4-imidazolecarboxamide <=> 1-(5'-Phosphoribosyl)-5-formamido-4-imidazolecarboxamide. 10-Formyltetrahydrofolate + 1-(5'-Phosphoribosyl)-5-amino-4-imidazolecarboxamide <=> Tetrahydrofolate + 1-(5'-Phosphoribosyl)-5-formamido-4-imidazolecarboxamide (R04560, EC 2.1.2.3). Catalysed by phosphoribosylaminoimidazolecarboxamide formyltransferase / IMP cyclohydrolase: purH.
(2S,3S)-3-Hydroxy-2-methylbutanoyl-CoA <=> 2-Methylacetoacetyl-CoA. (2S,3S)-3-Hydroxy-2-methylbutanoyl-CoA + NAD+ <=> 2-Methylacetoacetyl-CoA + NADH + H+ (R04203, EC 1.1.1.35). Catalysed by 3-hydroxyacyl-CoA dehydrogenase / enoyl-CoA hydratase / 3-hydroxybutyryl-CoA epimerase / enoyl-CoA isomerase: fadB_4.
(2S,3S)-3-Hydroxy-2-methylbutanoyl-CoA <=> 2-Methylbut-2-enoyl-CoA. (2S,3S)-3-Hydroxy-2-methylbutanoyl-CoA <=> 2-Methylbut-2-enoyl-CoA + H2O (R04204, EC 4.2.1.17). Catalysed by 3-hydroxyacyl-CoA dehydrogenase / enoyl-CoA hydratase / 3-hydroxybutyryl-CoA epimerase / enoyl-CoA isomerase: fadB_4.
2-Octaprenyl-6-methoxy-1,4-benzoquinone <=> 2-Octaprenyl-3-methyl-6-methoxy-1,4-benzoquinone. 2-Octaprenyl-6-methoxy-1,4-benzoquinone + S-Adenosyl-L-methionine <=> 2-Octaprenyl-3-methyl-6-methoxy-1,4-benzoquinone + S-Adenosyl-L-homocysteine (R04990). Catalysed by demethylmenaquinone methyltransferase / 2-methoxy-6-polyprenyl-1,4-benzoquinol methylase: ubiE_2.
2-Octaprenyl-3-methyl-5-hydroxy-6-methoxy-1,4-benzoquinone <=> Ubiquinone-8. 2-Octaprenyl-3-methyl-5-hydroxy-6-methoxy-1,4-benzoquinone + S-Adenosyl-L-methionine <=> Ubiquinone-8 + S-Adenosyl-L-homocysteine (R05614, EC 2.1.1.64). Catalysed by 2-polyprenyl-6-hydroxyphenyl methylase / 3-demethylubiquinone-9 3-methyltransferase: ubiG_2.
Dihydro-heme d1 <=> Heme d1. Dihydro-heme d1 + Acceptor <=> Heme d1 + Reduced acceptor (R12698). Catalysed by dihydro-heme d1 dehydrogenase: nirS_3 (LOKO_01712).
UDP-glucose <=> D-Glucose 1-phosphate. UTP + D-Glucose 1-phosphate <=> Diphosphate + UDP-glucose (R00289, EC 2.7.7.9). Catalysed by UTP--glucose-1-phosphate uridylyltransferase: galU (LOKO_01864).
D-Fructose <=> D-Fructose 6-phosphate. ATP + D-Fructose <=> ADP + D-Fructose 6-phosphate (R00760, EC 2.7.1.4). Catalysed by fructokinase: iolC (LOKO_03482).
Sucrose <=> D-Fructose. Sucrose + H2O <=> D-Fructose + D-Glucose (R00801, EC 3.2.1.20). Catalysed by alpha-glucosidase: malL (LOKO_00484).
(S)-3-Methyl-2-oxopentanoic acid + Enzyme N6-(lipoyl)lysine <=> [Dihydrolipoyllysine-residue (2-methylpropanoyl)transferase] S-(2-methylbutanoyl)dihydrolipoyllysine + CO2 (R04225, EC 1.2.4.4). Catalysed by 2-oxoisovalerate dehydrogenase E1 component subunit alpha: bfmBAA (LOKO_01414); 2-oxoisovalerate dehydrogenase E1 component subunit beta: LOKO_01415; 2-oxoisovalerate dehydrogenase E1 component: pdhB (LOKO_03072).
Enzyme N6-(dihydrolipoyl)lysine + NAD+ <=> Enzyme N6-(lipoyl)lysine + NADH + H+ (R07618, EC 1.8.1.4). Catalysed by dihydrolipoyl dehydrogenase: lpdA_1, lpd.

## Other genes on the map
glpE_2 (LOKO_02187): Thiosulfate sulfurtransferase GlpE [K02439; EC 2.8.1.1]
plsX (LOKO_01196): Phosphate acyltransferase [K03621; EC 2.3.1.274]
LOKO_01289: N-carbamoyl-D-amino acid hydrolase [K12251; EC 3.5.1.53]

## Modules complete in this genome
Valine/isoleucine biosynthesis, pyruvate => valine / 2-oxobutanoate => isoleucine (M00019)
Shikimate pathway, phosphoenolpyruvate + erythrose-4P => chorismate (M00022)
Tryptophan biosynthesis, chorismate => tryptophan (M00023)
Riboflavin biosynthesis, plants and bacteria, GTP => riboflavin/FMN/FAD (M00125)
Histidine biosynthesis, PRPP => histidine (M00026)
Glyoxylate cycle (M00012)
Ubiquinone biosynthesis, prokaryotes, chorismate (+ polyprenyl-PP) => ubiquinol (M00117)
Pantothenate biosynthesis, valine/L-aspartate => pantothenate (M00119)
Threonine biosynthesis, aspartate => homoserine => threonine (M00018)
Heme biosynthesis, plants and bacteria, glutamate => heme (M00121)
Leucine biosynthesis, 2-oxoisovalerate => 2-oxoisocaproate (M00432)
Siroheme biosynthesis, glutamyl-tRNA => siroheme (M00846)
